EMBL GEMs Streptococcus gordonii str Challis substr CH1: Valine, leucine, and isoleucine metabolism
Organism: Streptococcus gordonii str Challis substr CH1
15 reactions and 10 genes.
The model file names no subsystems; reactions are grouped by the subsystem or pathway that their identifiers have in BiGG, VMH, KEGG or MetaCyc, so a group may be only a fragment of its pathway.

1. Acetolactate synthase (ACLS), EC 2.2.1.6
   H+ + 2 Pyruvate -> (S)-2-Acetolactate + CO2  (cytosol)
   Genes: WP_012000032.1 and WP_041789555.1

2. Dihydroxy-acid dehydratase (2,3-dihydroxy-3-methylbutanoate) (DHAD1), EC 4.2.1.9
   (R)-2,3-Dihydroxy-3-methylbutanoate -> 3-Methyl-2-oxobutanoate + H2O  (cytosol)
   Genes: WP_012131032.1

3. 2-isopropylmalate synthase (IPPS), EC 2.3.3.13
   3-Methyl-2-oxobutanoate + Acetyl-CoA + H2O -> 3-Carboxy-3-hydroxy-4-methylpentanoate + CoA + H+  (cytosol)
   Genes: WP_008808889.1

4. 2-isopropylmalate hydratase (IPPMIb), EC 4.2.1.33
   2-Isopropylmaleate + H2O <-> 3-Carboxy-3-hydroxy-4-methylpentanoate  (cytosol)
   Genes: WP_008808885.1 and WP_012000346.1

5. Valine transaminase (VALTA), EC 2.6.1.6
   2-Oxoglutarate + L-Valine <-> 3-Methyl-2-oxobutanoate + L-Glutamate  (cytosol)
   Genes: WP_012000634.1

6. Isoleucine transaminase (ILETA), EC 2.6.1.42
   2-Oxoglutarate + L-Isoleucine <-> (S)-3-Methyl-2-oxopentanoate + L-Glutamate  (cytosol)
   Genes: WP_012000634.1

7. Leucine transaminase (LEUTA), EC 2.6.1.67
   2-Oxoglutarate + L-Leucine <-> 4-Methyl-2-oxopentanoate + L-Glutamate  (cytosol)
   Genes: WP_012000634.1

8. L leucine dehydrogenase (LLEUDr), EC 1.4.1.9
   H2O + L-Leucine + NAD+ <-> 4-Methyl-2-oxopentanoate + H+ + NADH + Ammonium  (cytosol)

9. 3-isopropylmalate dehydrogenase (IPMD), EC 1.1.1.85
   3-Carboxy-2-hydroxy-4-methylpentanoate + NAD+ -> 3-Carboxy-4-methyl-2-oxopentanoate + H+ + NADH  (cytosol)
   Genes: WP_008808888.1

10. 2-Oxo-4-methyl-3-carboxypentanoate decarboxylation (OMCDC), EC 1.1.1.85
   3-Carboxy-4-methyl-2-oxopentanoate + H+ -> 4-Methyl-2-oxopentanoate + CO2  (cytosol)
   Genes: WP_008808888.1 (can also be spontaneous)

11. 3-isopropylmalate dehydratase (IPPMIa), EC 4.2.1.33
   3-Carboxy-2-hydroxy-4-methylpentanoate <-> 2-Isopropylmaleate + H2O  (cytosol)
   Genes: WP_008808885.1 and WP_012000346.1

12. L-threonine deaminase (THRD_L), EC 4.3.1.19
   L-Threonine -> 2-Oxobutanoate + Ammonium  (cytosol)
   Genes: WP_012000033.1

13. 2-aceto-2-hydroxybutanoate synthase (ACHBS), EC 2.2.1.6
   2-Oxobutanoate + H+ + Pyruvate -> (S)-2-Aceto-2-hydroxybutanoate + CO2  (cytosol)
   Genes: WP_012000032.1 and WP_041789555.1

14. Ketol-acid reductoisomerase (2-Acetolactate) (KARA2), EC 1.1.1.86
   (S)-2-Aceto-2-hydroxybutanoate + H+ + NADPH <-> (R)-2,3-Dihydroxy-3-methylpentanoate + NADP+  (cytosol)
   Genes: ilvC [WP_008808531_1]

15. Dihydroxy-acid dehydratase (2,3-dihydroxy-3-methylpentanoate) (DHAD2), EC 4.2.1.9
   (R)-2,3-Dihydroxy-3-methylpentanoate -> (S)-3-Methyl-2-oxopentanoate + H2O  (cytosol)
   Genes: WP_012131032.1

Genes: WP_012000032.1, WP_041789555.1, WP_012131032.1, WP_012000634.1, WP_008808888.1, WP_008808885.1, WP_012000346.1, WP_008808889.1, ilvC, WP_012000033.1